Path2Models BMID000000142718: Porphyrin and chlorophyll metabolism
Organism: Cylindrospermum stagnale PCC 7417
62 reactions and 52 genes.
The model assigns no subsystems; reactions are grouped by the KEGG pathway of their KEGG reaction, so a group may be only a fragment of its pathway. Arrows are two-way because the pipeline did not curate directions.

1. Bilirubin:NAD+ oxidoreductase (MNXR5441_i), EC 1.3.1.24
   H(+) + NADH(2-) + biliverdin(2-) <-> bilirubin(2-) + NAD(+)  (intracellular)
   Genes: Cylst_4447

2. Bilirubin:NADP+ oxidoreductase (MNXR956_i), EC 1.3.1.24
   H(+) + biliverdin(2-) + NADPH <-> NADP(+) + bilirubin(2-)  (intracellular)
   Genes: Cylst_4447

3. magnesium-protoporphyrin-IX 13-monomethyl ester,NADPH:oxygen oxidoreductase (hydroxylating) (MNXR37661_i), EC 1.14.13.81
   2 H2O + NADP(+) + divinyl protochlorophyllide a <-> H(+) + dioxygen + NADPH + 131-oxo-magnesium-protoporphyrin IX 13-monomethyl ester  (intracellular)
   Genes: Cylst_1264 or Cylst_3224

4. magnesium-protoporphyrin-IX 13-monomethyl ester,NADPH:oxygen oxidoreductase (hydroxylating) (MNXR37660_i), EC 1.14.13.81
   2 H2O + NADP(+) + 131-oxo-magnesium-protoporphyrin IX 13-monomethyl ester <-> H(+) + dioxygen + NADPH + 131-hydroxy-magnesium-protoporphyrin IX 13-monomethyl ester  (intracellular)
   Genes: Cylst_1264 or Cylst_3224

5. magnesium-protoporphyrin-IX 13-monomethyl ester,NADPH:oxygen oxidoreductase (hydroxylating) (MNXR51738_i), EC 1.14.13.81
   H2O + NADP(+) + 131-hydroxy-magnesium-protoporphyrin IX 13-monomethyl ester <-> H(+) + dioxygen + NADPH + magnesium-protoporphyrin IX 13-monomethyl ester  (intracellular)
   Genes: Cylst_1264 or Cylst_3224

6. S-adenosyl-L-methionine:magnesium-protoporphyrin-IX O-methyltransferase (MNXR51131_i), EC 2.1.1.11
   S-adenosyl-L-homocysteine + magnesium-protoporphyrin IX 13-monomethyl ester <-> S-adenosyl-L-methionine + Mg-protoporphyrin  (intracellular)
   Genes: Cylst_0546

7. coproporphyrinogen-III:S-adenosyl-L-methionine oxidoreductase(decarboxylating) (MNXR1273_i), EC 1.3.99.22
   2 CO(2) + 2 5'-deoxyadenosine + protoporphyrinogen(2-) + 2 L-methionine zwitterion <-> 2 S-adenosyl-L-methionine + coproporphyrinogen III(4-)  (intracellular)
   Genes: Cylst_0357 or Cylst_3222 or Cylst_3181

8. S-adenosyl-L-methionine:uroporphyrin-III C-methyltransferase (MNXR32574_i), EC 2.1.1.107
   H(+) + 2 S-adenosyl-L-homocysteine + dihydrosirohydrochlorin <-> 2 S-adenosyl-L-methionine + uroporphyrinogen III(8-)  (intracellular)
   Genes: Cylst_0735 or Cylst_2835

9. S-adenosyl-L-methionine:cobalt-factor-II C20-methyltransferase (MNXR59918_i), EC 2.1.1.151
   H(+) + S-adenosyl-L-homocysteine + cobalt-factor III <-> S-adenosyl-L-methionine + cobalt-sirohydrochlorin  (intracellular)
   Genes: Cylst_3295

10. R05809 (MNXR30917_i), EC 2.1.1.131
   S-adenosyl-L-homocysteine + cobalt-precorrin 4 <-> S-adenosyl-L-methionine + cobalt-precorrin 3  (intracellular)
   Genes: Cylst_3294

11. cobalt-precorrin-4 methyltransferase (MNXR30918_i), EC 2.1.1.133
   H(+) + S-adenosyl-L-homocysteine + cobalt-precorrin 5 <-> S-adenosyl-L-methionine + cobalt-precorrin 4  (intracellular)
   Genes: Cylst_4923

12. S-adenosyl-L-methionine:precorrin-7 C15-methyltransferase (C-12-decarboxylating) (MNXR60513_i), EC 2.1.1.196
   H(+) + S-adenosyl-L-homocysteine + cobalt-precorrin-8X <-> S-adenosyl-L-methionine + cobalt-precorrin-7  (intracellular)
   Genes: Cylst_5116

13. S-adenosyl-L-methionine:precorrin-4 C20-methyltransferase (MNXR32098_i), EC 2.1.1.130
   H(+) + precorrin-3A(7-) + S-adenosyl-L-homocysteine <-> S-adenosyl-L-methionine + dihydrosirohydrochlorin  (intracellular)
   Genes: Cylst_3295

14. S-adenosyl-L-methionine:precorrin-3B C17-methyltransferase (MNXR4114_i), EC 2.1.1.131
   2 H(+) + precorrin-4(8-) + S-adenosyl-L-homocysteine <-> precorrin-3B(7-) + S-adenosyl-L-methionine  (intracellular)
   Genes: Cylst_3294

15. S-adenosyl-L-methionine:precorrin-4 C11 methyltransferase (MNXR4113_i), EC 2.1.1.133
   H(+) + precorrin-5(8-) + S-adenosyl-L-homocysteine <-> precorrin-4(8-) + S-adenosyl-L-methionine  (intracellular)
   Genes: Cylst_4923

16. S-Adenosyl-L-methionine:1-precorrin-6Y C5,15-methyltransferase (C-12-decarboxylating) (MNXR32100_i), EC 2.1.1.132
   2 H(+) + CO(2) + precorrin-8X(7-) + 2 S-adenosyl-L-homocysteine <-> 2 S-adenosyl-L-methionine + precorrin-6B  (intracellular)
   Genes: Cylst_3299

17. S-adenosyl-L-methionine:cobalt-precorrin-5B (C1)-methyltransferase (MNXR60511_i), EC 2.1.1.195
   2 H(+) + S-adenosyl-L-homocysteine + cobalt-precorrin-6A <-> S-adenosyl-L-methionine + Cobalt-precorrin 5B  (intracellular)
   Genes: Cylst_2302

18. cobalt-precorrin 5A acylhydrolase (MNXR60510_i), EC 3.7.1.12
   H(+) + acetaldehyde + Cobalt-precorrin 5B <-> 2 H(+) + H2O + cobalt-precorrin 5  (intracellular)
   Genes: Cylst_3294

19. precorrin-6Y:NADP+ oxidoreductase (MNXR32809_i), EC 1.3.1.54
   H(+) + H(+) + precorrin-6A + NADPH <-> NADP(+) + precorrin-6B  (intracellular)
   Genes: Cylst_3335

20. chlorophyllide-a:NADP+ 7,8-oxidoreductase (MNXR60061_i), EC 1.3.1.33
   H(+) + NADPH + divinyl protochlorophyllide a <-> Divinyl chlorophyllide a + NADP(+)  (intracellular)
   Genes: Cylst_0301

21. Chlorophyllide-a:NADP+ 7,8-oxidoreductase (MNXR38018_i), EC 1.3.1.33
   H(+) + NADPH + monovinyl protochlorophyllide a <-> NADP(+) + chlorophyllide a  (intracellular)
   Genes: Cylst_0301 or Cylst_0047 or Cylst_2976 or Cylst_2978

22. chlorophyllide-a:phytyl-diphosphate phytyltransferase (MNXR56266_i), EC 2.5.1.62, 3.1.1.14
   H(+) + diphosphate(3-) + chlorophyll a <-> H(+) + chlorophyllide a + Phytyl diphosphate  (intracellular)
   Genes: Cylst_1393

23. ATP-dependent ferredoxin:protochlorophyllide-a 7,8-oxidoreductase (MNXR60060_i), EC 1.3.7.7
   reduced ferredoxin + 2 ATP + chlorophyllide a <-> oxidized ferredoxin + 2 ADP + 2 phosphate + monovinyl protochlorophyllide a  (intracellular)
   Genes: Cylst_0047 or Cylst_2976 or Cylst_2978 or Cylst_0301

24. (3Z)-phycocyanobilin:ferredoxin oxidoreductase (MNXR59920_i), EC 1.3.7.5
   reduced ferredoxin + biliverdin(2-) <-> oxidized ferredoxin + (3Z)-Phycocyanobilin  (intracellular)
   Genes: Cylst_5677

25. chlorophyll chlorophyllidohydrolase (MNXR37702_i), EC 3.1.1.14
   H2O + chlorophyll a <-> H(+) + phytol + chlorophyllide a  (intracellular)
   Genes: Cylst_1393

26. chlorophyll chlorophyllidohydrolase (MNXR61028_i), EC 3.1.1.14
   H(+) + phytol + chlorophyllide b <-> chlorophyll b + H2O  (intracellular)
   Genes: Cylst_1393

27. chlorophyllide-b:phytyl-diphosphate phytyltransferase (MNXR61027_i), EC 2.5.1.-, 2.5.1.62
   H(+) + chlorophyll b + diphosphate(3-) <-> H(+) + Phytyl diphosphate + chlorophyllide b  (intracellular)
   Genes: Cylst_1393

28. L-glutamate-semialdehyde: NADP+ oxidoreductase(L-glutamyl-tRNA(Glu)-forming) (MNXR48203_i), EC 1.2.1.70
   H(+) + NADPH + L-glutamyl-tRNA(Glu) <-> (S)-4-amino-5-oxopentanoic acid zwitterion + NADP(+) + tRNA(Glu)  (intracellular)
   Genes: Cylst_4958

29. (S)-4-Amino-5-oxopentanoate 4,5-aminomutase (MNXR2422_i), EC 5.4.3.8
   5-aminolevulinate <-> (S)-4-amino-5-oxopentanoic acid zwitterion  (intracellular)
   Genes: Cylst_1076

30. R05812 (MNXR55165_i), EC 1.3.1.54
   H(+) + cobalt-precorrin-6A + NADPH <-> NADP(+) + cobalt-dihydro-precorrin 6  (intracellular)
   Genes: Cylst_3335

31. R09058 (MNXR61022_i)
   3 H(+) + H(+) + Geranylgeranyl diphosphate + 3 NADPH + Bacteriochlorophyllide a <-> diphosphate(3-) + bacteriochlorophyll a + 3 NADP(+)  (intracellular)
   Genes: Cylst_1393 or Cylst_2521

32. R09057 (MNXR61021_i)
   3 H(+) + Bacteriochlorophyllide b + Geranylgeranyl diphosphate + 3 NADPH <-> diphosphate(3-) + 3 NADP(+) + Bacterio-chlorophyll b  (intracellular)
   Genes: Cylst_1393 or Cylst_2521

33. protoheme IX farnesyltransferase (MNXR55622_i), EC 2.5.1.-
   H2O + heme b + Farnesyl diphosphate <-> diphosphate(3-) + ferroheme o  (intracellular)
   Genes: Cylst_6077

34. R07412 (MNXR2936_i)
   ferroheme o <-> heme a  (intracellular)
   Genes: Cylst_6076

35. L-glutamate:tRNA(Glu) ligase (AMP-forming) (MNXR48752_i), EC 6.1.1.17, 6.1.1.24
   ATP + L-glutamate + tRNA(Glu) <-> diphosphate(3-) + AMP + L-glutamyl-tRNA(Glu)  (intracellular)
   Genes: Cylst_2195

36. R05222 (MNXR356_i), EC 2.7.7.62
   H(+) + GTP + adenosylcobinamide phosphate(1-) <-> diphosphate(3-) + adenosylcobinamide-GDP  (intracellular)
   Genes: Cylst_1677

37. R05223 (MNXR496_i), EC 2.7.8.26
   H(+) + GMP(3-) + adenosylcobalamin <-> adenosylcobinamide-GDP + alpha-ribazole  (intracellular)
   Genes: Cylst_4080

38. Uroporphyrinogen-III carboxy-lyase (MNXR5288_i), EC 4.1.1.37
   4 H(+) + uroporphyrinogen III(8-) <-> 4 CO(2) + coproporphyrinogen III(4-)  (intracellular)
   Genes: Cylst_6179

39. Coproporphyrinogen:oxygen oxidoreductase(decarboxylating) (MNXR1272_i), EC 1.3.3.3
   2 H(+) + dioxygen + coproporphyrinogen III(4-) <-> 2 CO(2) + 2 H2O + protoporphyrinogen(2-)  (intracellular)
   Genes: Cylst_3181 or Cylst_0357 or Cylst_3222

40. Uroporphyrinogen I carboxy-lyase (MNXR5289_i), EC 4.1.1.37
   4 H(+) + uroporphyrinogen I <-> 4 CO(2) + coproporphyrinogen I  (intracellular)
   Genes: Cylst_6179

41. Hydroxymethylbilane hydro-lyase(cyclizing) (MNXR5287_i), EC 4.2.1.75
   H2O + uroporphyrinogen III(8-) <-> preuroporphyrinogen(8-)  (intracellular)
   Genes: Cylst_2836

42. porphobilinogen:(4-[2-carboxyethyl]-3-[carboxymethyl]pyrrol-2-yl)methyltransferase (hydrolysing) (MNXR2980_i), EC 2.5.1.61, 4.2.1.24, 4.3.1.8
   H2O + 4 porphobilinogen(1-) <-> 4 NH4(+) + preuroporphyrinogen(8-)  (intracellular)
   Genes: Cylst_1483

43. Magnesium-protoporphyrin IX chelatase (MNXR55730_i), EC 6.6.1.1
   H2O + ATP + Mg(2+) + Protoporphyrin <-> 3 H(+) + ADP + phosphate + Mg-protoporphyrin  (intracellular)
   Genes: Cylst_0280 or Cylst_0813 or Cylst_2216 or Cylst_4041

44. R06268 (MNXR60055_i)
   H2O + an oxidized electron acceptor + magnesium-protoporphyrin IX 13-monomethyl ester <-> AH2 + 131-hydroxy-magnesium-protoporphyrin IX 13-monomethyl ester  (intracellular)
   Genes: Cylst_1264 or Cylst_3224

45. R06269 (MNXR60056_i)
   AH2 + 131-oxo-magnesium-protoporphyrin IX 13-monomethyl ester <-> an oxidized electron acceptor + 131-hydroxy-magnesium-protoporphyrin IX 13-monomethyl ester  (intracellular)
   Genes: Cylst_1264 or Cylst_3224

46. R06270 (MNXR60057_i)
   AH2 + divinyl protochlorophyllide a <-> an oxidized electron acceptor + 131-oxo-magnesium-protoporphyrin IX 13-monomethyl ester  (intracellular)
   Genes: Cylst_1264 or Cylst_3224

47. Hemoglobin:oxygen oxidoreductase (alpha-methylene-oxydizing, hydroxylating) (MNXR59514_i), EC 1.14.99.3
   Fe(3+) + 3 H2O + carbon monoxide(1+) + biliverdin(2-) + FAD + globin <-> FADH2 + 3 dioxygen + hemoglobin  (intracellular)
   Genes: Cylst_3151 or Cylst_3223

48. protoheme ferro-lyase (protoporphyrin-forming) (MNXR55401_i), EC 4.99.1.1
   2 H(+) + heme b <-> Fe(2+) + Protoporphyrin  (intracellular)
   Genes: Cylst_0783 or Cylst_2125

49. 5-aminolevulinate hydro-lyase (adding 5-aminolevulinate and cyclizing; porphobilinogen-forming) (MNXR4380_i), EC 4.2.1.24
   H(+) + 2 H2O + porphobilinogen(1-) <-> 2 5-aminolevulinate  (intracellular)
   Genes: Cylst_4850

50. Precorrin 8X 11,12-methylmutase (MNXR32101_i), EC 5.4.1.2
   H(+) + precorrin-8X(7-) <-> hydrogenobyrinate  (intracellular)
   Genes: Cylst_2113 or Cylst_3296 or Cylst_4829

51. R05224 (MNXR36169_i), EC 6.3.5.9
   2 H2O + 2 ATP + 2 L-glutamine zwitterion + hydrogenobyrinate <-> 2 H(+) + 2 ADP + 2 L-glutamate + 2 phosphate + hydrogenobyrinate a,c-diamide  (intracellular)
   Genes: Cylst_4211

52. cobyrinate:L-glutamine amido-ligase (ADP-forming) (MNXR36227_i), EC 6.3.5.11
   2 H(+) + 2 ADP + 2 L-glutamate + 2 phosphate + cob(II)yrinic acid a,c diamide(4-) <-> cob(II)yrinate(6-) + 2 H2O + 2 ATP + 2 L-glutamine zwitterion  (intracellular)
   Genes: Cylst_4211

53. R05814 (MNXR55166_i), EC 5.4.1.2
   cob(II)yrinate(6-) <-> cobalt-precorrin-8X  (intracellular)
   Genes: Cylst_2113 or Cylst_3296 or Cylst_4829

54. R05225 (MNXR36170_i), EC 6.3.5.10
   4 H(+) + 4 ADP + adenosylcobyrate + 4 L-glutamate + 4 phosphate <-> adenosylcob(III)yrinate a,c-diamide + 4 H2O + 4 ATP + 4 L-glutamine zwitterion  (intracellular)
   Genes: Cylst_6056

55. ATP:cob(I)yrinic acid-a,c-diamide Cobeta-adenosyltransferase (MNXR55175_i), EC 2.5.1.17
   H(+) + ATP + Cob(I)yrinate a,c diamide <-> adenosylcob(III)yrinate a,c-diamide + triphosphate(4-)  (intracellular)
   Genes: Cylst_0070 or Cylst_0840 or Cylst_1332

56. ATP:cobinamide Cobeta-adenosyltransferase (MNXR1053_i), EC 2.5.1.17
   H(+) + cob(I)inamide + ATP <-> triphosphate(4-) + adenosylcobinamide  (intracellular)
   Genes: Cylst_0070 or Cylst_0840 or Cylst_1332

57. R05221 (MNXR495_i), EC 2.7.1.156
   H(+) + ADP + adenosylcobinamide phosphate(1-) <-> ATP + adenosylcobinamide  (intracellular)
   Genes: Cylst_1677

58. R06558 (MNXR60183_i), EC 2.7.1.156
   H(+) + GTP + adenosylcobinamide <-> H(+) + GDP(2-) + adenosylcobinamide phosphate(1-)  (intracellular)
   Genes: Cylst_1677

59. adenosylcobyric acid:(R)-1-aminopropan-2-yl phosphate ligase (MNXR469_i), EC 6.3.1.10
   H(+) + ADP + adenosylcobinamide phosphate(1-) + phosphate <-> (R)-1-ammoniopropan-2-yl phosphate(1-) + ATP + adenosylcobyrate  (intracellular)
   Genes: Cylst_0855

60. adenosylcobyric acid:(R)-1-aminopropan-2-ol ligase (ADP-forming) (MNXR468_i), EC 6.3.1.10
   H(+) + adenosylcobinamide + ADP + phosphate <-> (2R)-2-hydroxypropylammonium + ATP + adenosylcobyrate  (intracellular)
   Genes: Cylst_0855

61. adenosylcobinamide amidohydrolase (MNXR494_i), EC 3.5.1.90
   H2O + adenosylcobinamide <-> (2R)-2-hydroxypropylammonium + adenosylcobyrate  (intracellular)
   Genes: Cylst_0855

62. hydrogenobyrinic-acid-a,c-diamide:cobalt cobalt-ligase (ADP-forming) (MNXR55153_i), EC 6.6.1.2
   H2O + ATP + Co(2+) + hydrogenobyrinate a,c-diamide <-> 3 H(+) + ADP + phosphate + cob(II)yrinic acid a,c diamide(4-)  (intracellular)
   Genes: Cylst_3450

Genes: Cylst_0357, Cylst_3222, Cylst_3181, Cylst_1264, Cylst_3224, Cylst_4447, Cylst_1393, Cylst_5677, Cylst_0047, Cylst_2976, Cylst_2978, Cylst_0301, Cylst_6077, Cylst_0783, Cylst_2125, Cylst_0546, Cylst_0280, Cylst_0813, Cylst_2216, Cylst_4041, Cylst_6179, Cylst_2836, Cylst_0735, Cylst_2835, Cylst_1483, Cylst_4850, Cylst_1076, Cylst_4958, Cylst_2195, Cylst_3295, Cylst_3294, Cylst_4923, Cylst_3335, Cylst_5116, Cylst_2113, Cylst_3296, Cylst_4829, Cylst_4211, Cylst_3450, Cylst_0070, Cylst_0840, Cylst_1332, Cylst_6056, Cylst_1677, Cylst_4080, Cylst_6076, Cylst_0855, Cylst_3299, Cylst_2302, Cylst_3151, Cylst_3223, Cylst_2521